A KEGG organism pathway
Organism: Lactiplantibacillus plantarum WCFS1 (Prokaryotes > Bacteria > Bacilli > Lactiplantibacillus)
Projected from a reference pathway through KEGG orthologs, so not all of it need apply to this organism.

Reactions
  Phosphonoacetaldehyde => Acetaldehyde. Phosphonoacetaldehyde + H2O <=> Acetaldehyde + Orthophosphate (R00747, EC 3.11.1.1). Catalysed by phosphonoacetaldehyde hydrolase: phnX (lp_0711).
  2-Aminoethylphosphonate => Phosphonoacetaldehyde. 2-Aminoethylphosphonate + Pyruvate <=> Phosphonoacetaldehyde + L-Alanine (R04152, EC 2.6.1.37). Catalysed by 2-aminoethylphosphonate-pyruvate transaminase: phnW (lp_0710).

Name of this pathway: Phosphonate and phosphinate metabolism - Lactiplantibacillus plantarum WCFS1
KEGG pathway lpl00440
Class: Metabolism > Metabolism of other amino acids
